Ubiquinone and other terpenoid-quinone biosynthesis in Acinetobacter baumannii Naval 113
Subsystem of AGORA2 Acinetobacter baumannii Naval 113, a genome-scale metabolic model of Acinetobacter baumannii Naval 113, version 2.01. It holds 20 reactions and 8 genes.

1. S-adenosylmethione:2-demthylmenaquinone methyltransferase (menaquinone 8) (AMMQT8r)
   2-Demethylmenaquinone 8 + S-Adenosyl-L-methionine <-> S-Adenosyl-L-homocysteine + proton + Menaquinone 8  (cytosol)
   Genes: 903920.3.259.peg
   MetaNetX MNXR68360

2. 3-demethylubiquinone-9 3-o-methyltransferase (DMQMT2), EC 2.1.1.64
   S-Adenosyl-L-methionine + 2-Octaprenyl-3-methyl-5-hydroxy-6-methoxy-1,4-benzoquinone <-> S-Adenosyl-L-homocysteine + Ubiquinone-8  (cytosol)
   Genes: 903920.3.2363_11.peg or 903920.3.2363_11.peg
   MetaNetX MNXR85363

3. Chorismate pyruvate lyase (CHRPL), EC 4.1.3.40
   chorismate -> 4-hydroxybenzoate + Pyruvate  (cytosol)
   Genes: 903920.3.2217_1.peg
   MetaNetX MNXR1161

4. Hydroxybenzoate octaprenyltransferase (HBZOPT), EC 2.5.1.39
   4-hydroxybenzoate + all-trans-Octaprenyl diphosphate -> 3-Octaprenyl-4-hydroxybenzoate + Diphosphate  (cytosol)
   Genes: 903920.3.2216_4.peg
   MetaNetX MNXR55621

5. Octaprenyl-hydroxybenzoate decarboxylase (OPHBDC), EC 4.1.1.-
   3-Octaprenyl-4-hydroxybenzoate + proton -> 2-Octaprenylphenol + Carbon dioxide  (cytosol)
   Genes: 903920.3.262_7.peg
   MetaNetX MNXR3978

6. R04987 (NOPHMO), EC 1.14.13.-
   2-Octaprenylphenol + proton + Nicotinamide adenine dinucleotide phosphate - reduced + O2 -> 2-Octaprenyl-6-hydroxyphenol + Water + Nicotinamide adenine dinucleotide phosphate  (cytosol)
   Genes: 903920.3.3548.peg
   MetaNetX MNXR15867

7. 2-octaprenyl-6-hydroxyphenol methylase (OHPHM), EC 2.1.1.222, 2.1.1.64
   2-Octaprenyl-6-hydroxyphenol + S-Adenosyl-L-methionine -> 2-Octaprenyl-6-methoxyphenol + S-Adenosyl-L-homocysteine + proton  (cytosol)
   Genes: 903920.3.2363_11.peg or 903920.3.2363_11.peg
   MetaNetX MNXR3953

8. 2-octaprenyl-6-methoxyphenol hydroxylase (2OMPHH), EC 1.14.13.-
   2-Octaprenyl-6-methoxyphenol + O2 -> 2-Octaprenyl-6-methoxy-1,4-benzoquinone + Water  (cytosol)
   Genes: 903920.3.3549.peg
   MetaNetX MNXR80794

9. 2-octaprenyl-6-methoxyphenol hydroxylase (anaerobic) (OMPHHX3), EC 1.14.13.-
   2-Octaprenyl-6-methoxyphenol + 2 ATP + 3 Water + Nicotinamide adenine dinucleotide -> 2-Octaprenyl-6-methoxy-1,4-benzoquinol + 2 ADP + 3 proton + Nicotinamide adenine dinucleotide - reduced + 2 hydrogenphosphate  (cytosol)

10. 2-Octaprenyl-6-methoxy-benzoquinol methylase (OMBZLM), EC 2.1.1.201
   2-Octaprenyl-6-methoxy-1,4-benzoquinol + S-Adenosyl-L-methionine -> 2-Octaprenyl-3-methyl-6-methoxy- 1,4-benzoquinol + S-Adenosyl-L-homocysteine + proton  (cytosol)
   MetaNetX MNXR69584

11. 2-Octaprenyl-3-methyl-6-methoxy-1,4-benzoquinol hydroxylase (anaerobic) (OMMBLHX3), EC 1.14.13.-
   2-Octaprenyl-3-methyl-6-methoxy- 1,4-benzoquinol + 2 ATP + 3 Water + Nicotinamide adenine dinucleotide -> 2-Octaprenyl-3-methyl-5-hydroxy-6-methoxy-1,4-benzoquinol + 2 ADP + 3 proton + Nicotinamide adenine dinucleotide - reduced + 2 hydrogenphosphate  (cytosol)
   MetaNetX MNXR69587

12. 3-Dimethylubiquinonol 3-methyltransferase (DMQMT), EC 2.1.1.64
   2-Octaprenyl-3-methyl-5-hydroxy-6-methoxy-1,4-benzoquinol + S-Adenosyl-L-methionine -> S-Adenosyl-L-homocysteine + proton + Ubiquinol-8  (cytosol)
   MetaNetX MNXR1632

13. 2-Octaprenylphenol hydroxylase (anaerobic) (OPHHX3)
   2-Octaprenylphenol + 2 ATP + 3 Water + Nicotinamide adenine dinucleotide -> 2-Octaprenyl-6-hydroxyphenol + 2 ADP + 3 proton + Nicotinamide adenine dinucleotide - reduced + 2 hydrogenphosphate  (cytosol)
   MetaNetX MNXR3981

14. 2 succinyl 6 hydroxy 2 4 cyclohexadiene 1 carboxylate synthase (2S6HCC), EC 4.2.99.20, 2.2.1.9
   2-Oxoglutarate + proton + Isochorismate <-> 2-Succinyl-6-hydroxy-2,4-cyclohexadiene-1-carboxylate + Carbon dioxide + Pyruvate  (cytosol)
   MetaNetX MNXR27537

15. O-succinylbenzoate-CoA synthase (SUCBZS), EC 4.2.1.-
   2-Succinyl-6-hydroxy-2,4-cyclohexadiene-1-carboxylate -> Water + o-Succinylbenzoate  (cytosol)
   MetaNetX MNXR4945

16. o-succinylbenzoate-CoA ligase (SUCBZL), EC 6.2.1.26
   ATP + Coenzyme A + o-Succinylbenzoate -> AMP + Diphosphate + O-Succinylbenzoyl-CoA  (cytosol)
   MetaNetX MNXR4944

17. naphthoate synthase (NPHS), EC 4.1.3.36
   O-Succinylbenzoyl-CoA -> Coenzyme A + 1,4-Dihydroxy-2-naphthoate  (cytosol)
   MetaNetX MNXR3857

18. 1,4-dihydroxy-2-naphthoate octaprenyltransferase (DHNAOT4), EC 2.5.1.74
   1,4-Dihydroxy-2-naphthoate + proton + all-trans-Octaprenyl diphosphate -> 2-Demethylmenaquinol 8 + Carbon dioxide + Diphosphate  (cytosol)
   MetaNetX MNXR55224

19. S-adenosylmethione:2-demthylmenaquinole methyltransferase (menaquinone 8) (AMMQLT8), EC 2.1.1.163
   2-Demethylmenaquinol 8 + S-Adenosyl-L-methionine -> S-Adenosyl-L-homocysteine + proton + Menaquinol 8  (cytosol)
   MetaNetX MNXR710

20. isochorismate synthase (ICHORS), EC 5.4.99.6
   chorismate <-> Isochorismate  (cytosol)
   Genes: ACINNAV113_RS23690
   MetaNetX MNXR3070